One subsystem of 76123.5 (emmamglass/Bacterial_Pathogens_GENRE_Database), a genome-scale metabolic model of Hoylesella enoeca: 9 reactions and 6 genes.
The model file names no subsystems; reactions are grouped by the subsystem or pathway that their identifiers have in BiGG, VMH, KEGG or MetaCyc, so a group may be only a fragment of its pathway.
Identifiers like peo:AS203_06715 are KEGG genes, often of other species, which seem to stand in for this genome's matching genes.

1. 3-CH3-2-OXOBUTANOATE-OH-CH3-XFER-RXN, EC 2.1.2.11
   H2O + 3-Methyl-2-oxobutanoate + 5-10-Methylenetetrahydrofolate ⇌ 2-Dehydropantoate + Tetrahydrofolate  (cytosol)
   Genes: peo:AS203_06715

2. (R)-Pantoate:NADP+ 2-oxidoreductase, EC 1.1.1.169
   NADP + Pantoate ⇌ NADPH + H+ + 2-Dehydropantoate  (cytosol)

3. ATP:pantothenate 4'-phosphotransferase, EC 2.7.1.33, 2.7.1.34
   Pantetheine + ATP ⇌ Phosphopantetheine + ADP + H+  (cytosol)
   Genes: peo:AS203_01615

4. Pantetheine-Phosphate Adenylyltransferase, EC 2.7.7.3
   Phosphopantetheine + ATP → Dephospho-CoA + PPi  (cytosol)
   Genes: peo:AS203_12010

5. Dephospho-Coa Kinase, EC 2.7.1.24
   ATP + Dephospho-CoA → ADP + CoA + H+  (cytosol)
   Genes: peo:AS203_03260 or pdt:Prede_1602

6. ATP:pantothenate 4'-phosphotransferase, EC 2.7.1.33
   ATP + PAN ⇌ ADP + H+ + 4-phosphopantothenate  (cytosol)
   Genes: peo:AS203_01615

7. (R)-4'-Phosphopantothenate:L-Cysteine Ligase, EC 6.3.2.5
   4-phosphopantothenate + CTP + L-Cysteine → PPi + CMP + 2 H+ + (R)-4'-Phosphopantothenoyl-L-cysteine  (cytosol)
   Genes: peo:AS203_05650

8. N-[(R)-4'-Phosphopantothenoyl]-L-cysteine carboxy-lyase, EC 4.1.1.36
   (R)-4'-Phosphopantothenoyl-L-cysteine + H+ → CO2 + Phosphopantetheine  (cytosol)
   Genes: peo:AS203_05650

9. ATP:pantothenate 4'-phosphotransferase, EC 2.7.1.33
   N-Pantothenoylcysteine + ATP ⇌ ADP + H+ + (R)-4'-Phosphopantothenoyl-L-cysteine  (cytosol)
   Genes: peo:AS203_01615

Subsystem: Pantothenate and CoA biosynthesis